A KEGG organism pathway
Organism: Methanobacterium formicicum DSM1535 (Prokaryotes > Archaea > Methanobacteriota > Methanobacterium)
Derived from the reference map by orthology, which does not show that the pathway is active here.
Only part of this genome's gene assignments is listed here.

## Genes
pan (DSM1535_2430): proteasome regulatory subunit [K03420]
psmA (DSM1535_2378): Proteasome subunit alpha [K03432; EC 3.4.25.1]
psmB (DSM1535_0951): Proteasome subunit beta [K03433; EC 3.4.25.1]

This pathway is Proteasome - Methanobacterium formicicum DSM1535.
KEGG pathway mfi03050
Class: Genetic Information Processing > Folding, sorting and degradation

The proteasome is a protein-destroying apparatus involved in many essential cellular functions, such as regulation of cell cycle, cell differentiation, signal transduction pathways, antigen processing for appropriate immune responses, stress signaling, inflammatory responses, and apoptosis. It is capable of degrading a variety of cellular proteins in a rapid and timely fashion and most substrate proteins are modified by ubiquitin before their degradation by the proteasome. The proteasome is a large protein complex consisting of a proteolytic core called the 20S particle and ancillary factors that regulate its activity in various ways. The most common form is the 26S proteasome containing one 20S core particle and two 19S regulatory particles that enable the proteasome to degrade ubiquitinated proteins by an ATP-dependent mechanism. Another form is the immunoproteasome containing two 11S regulatory particles, PA28 alpha and PA28 beta, which are induced by interferon gamma under the conditions of intensified immune response. Other regulatory particles include PA28 gamma and PA200. Although PA28 gamma also belongs to a family of activators of the 20S proteasome, it is localized within the nucleus and forms a homoheptamer. PA28 gamma has been implicated in the regulation of cell cycle progression and apoptosis. PA200 has been identified as a large nuclear protein that stimulates proteasomal hydrolysis of peptides.
